SRR9220399.asm1 (Gibbons-Lab/2021_microbiome_course_data): Inorganic Ion Transport and Metabolism
Organism: an organism or community that the file does not name
116 reactions and 118 genes.
The model file names no subsystems; reactions are grouped by the subsystem or pathway that their identifiers have in BiGG, VMH, KEGG or MetaCyc, so a group may be only a fragment of its pathway.

1. Arsenate reductase, EC 1.20.4.1
   Arsenate + 2 Reduced glutathione + 2 H+ => Arsenite + Oxidized glutathione + H2O  (cytosol)
   Genes: k141_166_18 or (k141_123_15 and k141_53_76)

2. Calcium (Ca+2) transport out via proton antiport (periplasm)
   Calcium [cytosol] + H+ [periplasm] => Calcium [periplasm] + H+ [cytosol]
   Genes: k141_18_2

3. Calcium / sodium antiporter (1:1)
   Calcium [cytosol] + Sodium [periplasm] <=> Calcium [periplasm] + Sodium [cytosol]
   Genes: k141_115_124

4. Coprogen(Fe(III)) reductase
   2 Coprogen + FADH2 => 2 Coprogen unloaded (no Fe(III)) + FAD + 2 Fe2+ + 2 H+  (cytosol)

5. Coprogen unloaded secretion
   Coprogen unloaded (no Fe(III)) [cytosol] + H+ [periplasm] => Coprogen unloaded (no Fe(III)) [periplasm] + H+ [cytosol]

6. Coprogen unloaded secretion (extracellular)
   Coprogen unloaded (no Fe(III)) [periplasm] + H+ [periplasm] => Coprogen unloaded (no Fe(III)) [extracellular space] + H+ [cytosol]

7. Iron (Fe+2) transport out via proton antiport (periplasm)
   Fe2+ [cytosol] + H+ [periplasm] => Fe2+ [periplasm] + H+ [cytosol]
   Genes: k141_121_53

8. Iron (II) transport via ABC system (periplasm)
   ATP [cytosol] + Fe2+ [periplasm] + H2O [cytosol] => ADP [cytosol] + Fe2+ [cytosol] + H+ [cytosol] + Phosphate [cytosol]
   Genes: k141_34_19 or (k141_184_2 and k141_184_3 and k141_184_4 and k141_184_5)

9. Iron (II) transport in via proton symport (periplasm)
   Fe2+ [periplasm] + H+ [periplasm] => Fe2+ [cytosol] + H+ [cytosol]
   Genes: k141_186_2

10. Iron (+2) transport in via permease (no H+)
   Fe2+ [periplasm] => Fe2+ [cytosol]
   Genes: k141_44_6

11. Ferroxidase, EC 1.16.3.1
   4 Fe2+ + 4 H+ + O2 => 4 Iron (Fe3+) + 2 H2O  (periplasm)
   Genes: k141_119_50 or k141_169_186

12. Iron (III) transport via ABC system (periplasm to cytoplasm), EC 3.6.3.30
   ATP [cytosol] + Iron (Fe3+) [periplasm] + H2O [cytosol] => ADP [cytosol] + Iron (Fe3+) [cytosol] + H+ [cytosol] + Phosphate [cytosol]
   Genes: k141_245_41 or (k141_166_104 and k141_169_134) or (k141_166_104 and k141_182_15) or (k141_245_41 and k141_75_35)

13. Cuprous Oxidase (Cu+1), EC 1.16.3
   4 Cu+ + 4 H+ + O2 => 4 Copper + 2 H2O  (periplasm)
   Genes: k141_169_186

14. Copper transport in via permease (no H+)
   Copper [periplasm] => Copper [cytosol]
   Genes: k141_44_6

15. Copper (Cu+2) ABC transporter (periplasm), EC 3.6.3.4
   ATP [cytosol] + Copper [cytosol] + H2O [cytosol] => ADP [cytosol] + Copper [periplasm] + H+ [cytosol] + Phosphate [cytosol]
   Genes: k141_256_15 or k141_69_14

16. Cyanide sulfurtransferase (periplasmic), EC 2.8.1.1
   Hydrogen cyanide + Thiosulfate => H+ + Sulfite + Thiocyanate  (periplasm)
   Genes: k141_229_39 or k141_245_40

17. 23dhbsz3  Fe III import
   2-3-dihydroxybenzoylserine trimer-Fe-III [extracellular space] + H+ [periplasm] => 2-3-dihydroxybenzoylserine trimer-Fe-III [periplasm] + H+ [cytosol]
   Genes: (k141_174_57 and k141_182_67 and k141_182_68 and k141_18_40) or (k141_182_67 and k141_182_68 and k141_18_40 and k141_51_2)

18. 23dhbsz3 Fe III transport via ABC system periplasm
   ATP [cytosol] + 2-3-dihydroxybenzoylserine trimer-Fe-III [periplasm] + H2O [cytosol] => ADP [cytosol] + 2-3-dihydroxybenzoylserine trimer-Fe-III [cytosol] + H+ [cytosol] + Phosphate [cytosol]
   Genes: k141_51_11 and k141_51_7 and k141_51_8 and k141_51_9

19. Fe(III)-(2,3-dihydroxybenzoylserine)3 reductase via NADPH
   2 2-3-dihydroxybenzoylserine trimer-Fe-III + NADPH => 2 2-3-dihydroxybenzoylserine trimer + 2 Fe2+ + 3 H+ + NADP+  (cytosol)
   Genes: k141_115_2

20. 23DHBS polymer hydrolase
   2-3-dihydroxybenzoylserine trimer + H2O => 2-3-dihydroxybenzoylserine dimer + 2,3-dihydroxybenzoylserine + H+  (cytosol)
   Genes: k141_47_1 or k141_51_3

21. 23DHBS polymer hydrolase
   2-3-dihydroxybenzoylserine dimer + H2O => 2 2,3-dihydroxybenzoylserine + H+  (cytosol)
   Genes: k141_47_1 or k141_51_3

22. Fe3dhbzs3 Fe III reduction and offloading
   FADH2 + 2 2-3-dihydroxybenzoylserine trimer-Fe-III => 2 2-3-dihydroxybenzoylserine trimer + FAD + 2 Fe2+ + 4 H+  (cytosol)
   Genes: k141_47_1 or k141_51_3

23. Fe3dhbzs3 Fe III reduction and offloading
   2 2-3-dihydroxybenzoylserine trimer-Fe-III + Reduced FMN => 2 2-3-dihydroxybenzoylserine trimer + 2 Fe2+ + FMN C17H19N4O9P + 4 H+  (cytosol)
   Genes: k141_47_1 or k141_51_3

24. Fe3dhbzs3 Fe III reduction and offloading
   2 2-3-dihydroxybenzoylserine trimer-Fe-III + Reduced riboflavin => 2 2-3-dihydroxybenzoylserine trimer + 2 Fe2+ + 4 H+ + Riboflavin C17H20N4O6  (cytosol)
   Genes: k141_47_1 or k141_51_3

25. FMNH2-dependent monooxygenase, EC 1.14.14.5
   Reduced FMN + Isethionic acid + O2 => FMN C17H19N4O9P + Glycolaldehyde + H2O + H+ + Sulfite  (cytosol)
   Genes: k141_42_118

26. FMNH2-dependent monooxygenase (methanesulfonate), EC 1.14.14.34, 1.14.14.5
   Reduced FMN + Methanesulfonate + O2 => Formaldehyde + FMN C17H19N4O9P + H2O + H+ + Sulfite  (cytosol)
   Genes: k141_42_118

27. FMNH2-dependent monooxygenase (ethanesulfonate)
   Ethanesulfonate + Reduced FMN + O2 => Acetaldehyde + FMN C17H19N4O9P + H2O + H+ + Sulfite  (cytosol)
   Genes: k141_42_118

28. FMNH2-dependent monooxygenase (butanesulfonate), EC 1.14.14.5
   Butanesulfonate + Reduced FMN + O2 => Butanal + FMN C17H19N4O9P + H2O + H+ + Sulfite  (cytosol)
   Genes: k141_42_118

29. FMNH2-dependent monooxygenase (sulfoacetate)
   Reduced FMN + O2 + Sulfoacetate => FMN C17H19N4O9P + Glyoxylate + H2O + H+ + Sulfite  (cytosol)
   Genes: k141_42_118

30. Ferric-dicitrate reductase via nadph
   2 Fe(III)dicitrate + NADPH => 4 Citrate + 2 Fe2+ + H+ + NADP+  (cytosol)
   Genes: k141_115_2

31. Iron transport from ferric-dicitrate via ABC system (periplasm)
   ATP [cytosol] + Fe(III)dicitrate [periplasm] + H2O [cytosol] => ADP [cytosol] + 2 Citrate [cytosol] + Iron (Fe3+) [cytosol] + H+ [cytosol] + Phosphate [cytosol]
   Genes: k141_169_214 or (k141_169_56 and k141_245_86) or (k141_169_214 and k141_169_215 and k141_169_216) or (k141_130_4 and k141_130_5 and k141_130_6 and k141_130_7)

32. Ferric 2,3-dihydroxybenzoylserine transport via ABC system (periplasm)
   ATP [cytosol] + Ferric 2,3-dihydroxybenzoylserine [periplasm] + H2O [cytosol] => ADP [cytosol] + Ferric 2,3-dihydroxybenzoylserine [cytosol] + H+ [cytosol] + Phosphate [cytosol]
   Genes: k141_51_11 and k141_51_7 and k141_51_8 and k141_51_9

33. Release of Fe(III) from ferric 2,3-dihydroxybenzoylserine
   Ferric 2,3-dihydroxybenzoylserine => 2,3-dihydroxybenzoylserine + Iron (Fe3+)  (cytosol)

34. Ferric-dicitrate transport via ABC system (periplasm)
   ATP [cytosol] + Fe(III)hydroxamate [periplasm] + H2O [cytosol] => ADP [cytosol] + Fe(III)hydroxamate [cytosol] + H+ [cytosol] + Phosphate [cytosol]
   Genes: k141_169_214 and k141_169_215 and k141_169_216

35. Fe(III)hydroxamate reductase
   2 Fe(III)hydroxamate + Reduced FMN => 2 Fe2+ + 2 Fe(III)hydoxamate, unloaded + FMN C17H19N4O9P + 2 H+  (cytosol)

36. Fe(III)hydroxamate unloaded secretion
   Fe(III)hydoxamate, unloaded [cytosol] + H+ [periplasm] => Fe(III)hydoxamate, unloaded [periplasm] + H+ [cytosol]

37. Fe(III)hydroxamate unloaded secretion (extracellular)
   Fe(III)hydoxamate, unloaded [periplasm] + H+ [periplasm] => Fe(III)hydoxamate, unloaded [extracellular space] + H+ [cytosol]

38. Fe-enterobactin transport via ABC system (periplasm), EC 3.6.3.34
   ATP [cytosol] + Fe-enterobactin [periplasm] + H2O [cytosol] => ADP [cytosol] + Fe-enterobactin [cytosol] + H+ [cytosol] + Phosphate [cytosol]
   Genes: k141_51_11 and k141_51_7 and k141_51_8 and k141_51_9

39. Enterochelin Esterase (Fe containing)
   Fe-enterobactin + 3 H2O => 3 2,3-dihydroxybenzoylserine + Iron (Fe3+) + 2 H+  (cytosol)
   Genes: k141_51_3

40. Enterochelin Esterase (Fe containing)
   Fe-enterobactin + H2O + H+ => 2-3-dihydroxybenzoylserine trimer-Fe-III  (cytosol)
   Genes: k141_51_3

41. Fe-enterobactin reduction (Fe(III)-unloading)
   FADH2 + 2 Fe-enterobactin => 2 Enterochelin + FAD + 2 Fe2+ + 2 H+  (cytosol)
   Genes: k141_51_3

42. Enterochelin Esterase, EC 3.1.1
   Enterochelin + 3 H2O => 3 2,3-dihydroxybenzoylserine + 2 H+  (cytosol)
   Genes: k141_51_3

43. Glycosyl transferase
   Enterochelin + UDPglucose => Enterobactin monoglycosylated + H+ + UDP  (cytosol)
   Genes: k141_47_2

44. Glycosyl transferase
   Enterobactin monoglycosylated + UDPglucose => H+ + Salmochelin-S4 + UDP  (cytosol)
   Genes: k141_47_2

45. Enterobactin hydrolase
   Enterochelin + H2O => 2-3-dihydroxybenzoylserine trimer  (cytosol)
   Genes: k141_47_1 or k141_51_3

46. Fe-enterobactin reduction (Fe(III)-unloading)
   2 Fe-enterobactin + Reduced FMN => 2 Enterochelin + 2 Fe2+ + FMN C17H19N4O9P + 2 H+  (cytosol)
   Genes: k141_51_3

47. Fe-enterobactin reduction (Fe(III)-unloading)
   2 Fe-enterobactin + Reduced riboflavin => 2 Enterochelin + 2 Fe2+ + 2 H+ + Riboflavin C17H20N4O6  (cytosol)
   Genes: k141_51_3

48. Fe-enterobactin reduction via nadph
   2 Fe-enterobactin + NADPH => 2 Enterochelin + 2 Fe2+ + H+ + NADP+  (cytosol)
   Genes: k141_115_2

49. Enterochelin transport (secretion periplasm)
   Enterochelin [periplasm] + H+ [periplasm] => Enterochelin [extracellular space] + H+ [cytosol]
   Genes: k141_182_106

50. Ferroxamine transport via ABC system (periplasm)
   ATP [cytosol] + Generic ferrioxamine-Fe-III [periplasm] + H2O [cytosol] => ADP [cytosol] + Generic ferrioxamine-Fe-III [cytosol] + H+ [cytosol] + Phosphate [cytosol]
   Genes: k141_169_214 or (k141_169_56 and k141_245_86) or (k141_169_214 and k141_169_215 and k141_169_216)

51. Ferroxamine reductase
   FADH2 + 2 Generic ferrioxamine-Fe-III => FAD + 2 Fe2+ + 2 Ferroxamine minus Fe(3) + 2 H+  (cytosol)
   Genes: k141_103_74 or k141_169_33

52. Ferroxamine (minus Fe3) secretion (to periplasm)
   Ferroxamine minus Fe(3) [cytosol] + H+ [periplasm] => Ferroxamine minus Fe(3) [periplasm] + H+ [cytosol]

53. Ferroxamine (minus Fe3) secretion (to extracellular)
   Ferroxamine minus Fe(3) [periplasm] + H+ [periplasm] => Ferroxamine minus Fe(3) [extracellular space] + H+ [cytosol]

54. Ferroxamine reductase
   2 Generic ferrioxamine-Fe-III + Reduced FMN => 2 Fe2+ + 2 Ferroxamine minus Fe(3) + FMN C17H19N4O9P + 2 H+  (cytosol)
   Genes: k141_103_74 or k141_169_33

55. Ferroxamine reductase
   2 Generic ferrioxamine-Fe-III + Reduced riboflavin => 2 Fe2+ + 2 Ferroxamine minus Fe(3) + 2 H+ + Riboflavin C17H20N4O6  (cytosol)
   Genes: k141_103_74 or k141_169_33

56. Mercury (Hg+2) ABC transporter (periplasm)
   ATP [cytosol] + H2O [cytosol] + Mercury charged 2 [cytosol] => ADP [cytosol] + H+ [cytosol] + Mercury charged 2 [periplasm] + Phosphate [cytosol]
   Genes: k141_256_15

57. Mercury (Hg+2) transport out via proton antiport (periplasm)
   H+ [periplasm] + Mercury charged 2 [cytosol] => H+ [cytosol] + Mercury charged 2 [periplasm]
   Genes: k141_121_53

58. Magnesium (+2) transport in via diffusion
   Magnesium [periplasm] => Magnesium [cytosol]
   Genes: k141_103_48 or k141_229_5

59. Magnesium (Mg+2) ABC transporter (ubtake, periplasm), EC 3.6.3.2
   ATP [cytosol] + H2O [cytosol] + Magnesium [periplasm] => ADP [cytosol] + H+ [cytosol] + Magnesium [cytosol] + Phosphate [cytosol]
   Genes: k141_123_11 or k141_90_29

60. Molybdate transport via ABC system (periplasm), EC 3.6.3.29
   ATP [cytosol] + H2O [cytosol] + Molybdate [periplasm] => ADP [cytosol] + H+ [cytosol] + Molybdate [cytosol] + Phosphate [cytosol]
   Genes: k141_21_11 or (k141_21_10 and k141_21_11) or (k141_166_102 and k141_166_103 and k141_166_104) or (k141_21_10 and k141_21_11 and k141_21_12) or (k141_121_51 and k141_166_102 and k141_166_103 and k141_166_104) or (k141_166_101 and k141_166_102 and k141_166_103 and k141_166_104)

61. Nitrious oxide transport (diffusion)
   Nitrous oxide [periplasm] <=> Nitrous oxide [cytosol]
   Genes: none (spontaneous)

62. Sodium proton antiporter (H:NA is 1.5) (periplasm)
   3 H+ [periplasm] + 2 Sodium [cytosol] => 3 H+ [cytosol] + 2 Sodium [periplasm]
   Genes: k141_81_22

63. Sodium proton antiporter (H:NA is 2) (periplasm)
   2 H+ [periplasm] + Sodium [cytosol] => 2 H+ [cytosol] + Sodium [periplasm]
   Genes: k141_169_82

64. Sodium transport out via proton antiport (cytoplasm to periplasm)
   H+ [periplasm] + Sodium [cytosol] => H+ [cytosol] + Sodium [periplasm]
   Genes: k141_140_19 or k141_18_2 or k141_34_77 or k141_69_20 or k141_81_27

65. Ammonia reversible transport (periplasm)
   Ammonium [periplasm] <=> Ammonium [cytosol]
   Genes: k141_69_46 (can also be spontaneous)

66. NO transport (diffusion)
   Nitric oxide [periplasm] <=> Nitric oxide [cytosol]
   Genes: none (spontaneous)

67. O2 transport via diffusion (periplasm)
   O2 [periplasm] <=> O2 [cytosol]
   Genes: none (spontaneous)

68. Phosphate reversible transport via symport (periplasm)
   H+ [periplasm] + Phosphate [periplasm] => H+ [cytosol] + Phosphate [cytosol]
   Genes: k141_123_26 or k141_182_51

69. Phosphate export via facillated diffusion (periplasm)
   Phosphate [cytosol] => Phosphate [periplasm]
   Genes: k141_203_107

70. Phosphate transport via ABC system (uptake, periplasm), EC 3.6.3.27
   ATP [cytosol] + H2O [cytosol] + Phosphate [periplasm] => ADP [cytosol] + H+ [cytosol] + 2 Phosphate [cytosol]
   Genes: (k141_31_10 and k141_31_11 and k141_31_12) or (k141_31_10 and k141_31_11 and k141_31_12 and k141_31_13)

71. Salmochelin s2 Fe III import
   H+ [periplasm] + Salmochelin-S2-Fe-III [extracellular space] => H+ [cytosol] + Salmochelin-S2-Fe-III [periplasm]
   Genes: k141_51_2

72. Salmochelin s2 Fe III transport via ABC system periplasm
   ATP [cytosol] + H2O [cytosol] + Salmochelin-S2-Fe-III [periplasm] => ADP [cytosol] + H+ [cytosol] + Phosphate [cytosol] + Salmochelin-S2-Fe-III [cytosol]
   Genes: k141_51_11 and k141_51_7 and k141_51_8 and k141_51_9

73. Salmochelin s2 Fe III reduction and offloading
   FADH2 + 2 Salmochelin-S2-Fe-III => FAD + 2 Fe2+ + 4 H+ + 2 Salmochelin-S2  (cytosol)
   Genes: k141_47_1

74. Salmochelin s2 hydrolase
   H2O + Salmochelin-S2 => Salmochelin-S1 + Salmochelin-SX  (cytosol)
   Genes: k141_47_1

75. Salmochelin s1 hydrolase
   H2O + Salmochelin-S1 => 2,3-dihydroxybenzoylserine + Salmochelin-SX + H+  (cytosol)
   Genes: k141_47_1

76. Salmochelin s2 Fe III reduction and offloading
   Reduced FMN + 2 Salmochelin-S2-Fe-III => 2 Fe2+ + FMN C17H19N4O9P + 4 H+ + 2 Salmochelin-S2  (cytosol)
   Genes: k141_47_1

77. Salmochelin s2 Fe III reduction and offloading
   Reduced riboflavin + 2 Salmochelin-S2-Fe-III => 2 Fe2+ + 4 H+ + Riboflavin C17H20N4O6 + 2 Salmochelin-S2  (cytosol)
   Genes: k141_47_1

78. Salmochelin S4 Fe III transport via ABC system periplasm
   ATP [cytosol] + H2O [cytosol] + Salmochelin-S4-Fe-III [periplasm] => ADP [cytosol] + H+ [cytosol] + Phosphate [cytosol] + Salmochelin-S4-Fe-III [cytosol]
   Genes: k141_51_11 and k141_51_7 and k141_51_8 and k141_51_9

79. Salmochelin S4 Fe III reduction Fe III unloading
   FADH2 + 2 Salmochelin-S4-Fe-III => FAD + 2 Fe2+ + 4 H+ + 2 Salmochelin-S4  (cytosol)
   Genes: k141_47_1

80. Salmochelin S4 Fe III reduction Fe III unloading
   Reduced FMN + 2 Salmochelin-S4-Fe-III => 2 Fe2+ + FMN C17H19N4O9P + 4 H+ + 2 Salmochelin-S4  (cytosol)
   Genes: k141_47_1

81. Salmochelin S4 Fe III reduction Fe III unloading
   Reduced riboflavin + 2 Salmochelin-S4-Fe-III => 2 Fe2+ + 4 H+ + Riboflavin C17H20N4O6 + 2 Salmochelin-S4  (cytosol)
   Genes: k141_47_1

82. Salmochelin S4 transport secretion periplasm
   H+ [periplasm] + Salmochelin-S4 [periplasm] => H+ [cytosol] + Salmochelin-S4 [extracellular space]

83. Selenite transport via diffusion, cytosol
   Selenite [extracellular space] <=> Selenite [cytosol]

84. Selenatenate transport via ABC system (periplasm)
   ATP [cytosol] + H2O [cytosol] + Selenate [periplasm] => ADP [cytosol] + H+ [cytosol] + Phosphate [cytosol] + Selenate [cytosol]
   Genes: (k141_121_51 and k141_166_102 and k141_166_104) or (k141_42_116 and k141_42_117 and k141_42_119) or (k141_69_125 and k141_69_126 and k141_69_127) or (k141_121_51 and k141_166_102 and k141_166_103 and k141_166_104) or (k141_166_101 and k141_166_102 and k141_166_103 and k141_166_104)

85. Selenate reductase
   Menaquinol 8 + Selenate => H2O + Menaquinone 8 + Selenite  (cytosol)
   Genes: k141_110_18 or (k141_259_23 and k141_42_78) or (k141_259_23 and k141_259_24 and k141_259_25) or (k141_259_23 and k141_259_25 and k141_42_78)

86. Selenate transport via proton symport (periplasm)
   2 H+ [periplasm] + Selenate [periplasm] => 2 H+ [cytosol] + Selenate [cytosol]
   Genes: k141_166_101 and k141_166_102 and k141_166_103 and k141_166_104

87. Selenite ABC transporter (periplasm)
   ATP [cytosol] + H2O [cytosol] + Selenite [periplasm] => ADP [cytosol] + H+ [cytosol] + Phosphate [cytosol] + Selenite [cytosol]
   Genes: (k141_121_51 and k141_166_102 and k141_166_103 and k141_166_104) or (k141_166_101 and k141_166_102 and k141_166_103 and k141_166_104)

88. Selenite transport via proton symport (periplasm)
   H+ [periplasm] + Selenite [periplasm] => H+ [cytosol] + Selenite [cytosol]
   Genes: k141_166_101 and k141_166_102 and k141_166_103 and k141_166_104

89. Sulfate transport in via proton symport (periplasm to cytoplasm)
   H+ [periplasm] + Sulfate [periplasm] => H+ [cytosol] + Sulfate [cytosol]
   Genes: k141_214_11 or k141_58_10

90. Sulfate transport via ABC system (periplasm), EC 3.6.3.25
   ATP [cytosol] + H2O [cytosol] + Sulfate [periplasm] => ADP [cytosol] + H+ [cytosol] + Phosphate [cytosol] + Sulfate [cytosol]
   Genes: (k141_166_102 and k141_166_103 and k141_166_104) or (k141_21_10 and k141_21_11 and k141_21_12) or (k141_121_51 and k141_166_102 and k141_166_103 and k141_166_104) or (k141_166_101 and k141_166_102 and k141_166_103 and k141_166_104)

91. Thiosulfate transport via ABC system (periplasm), EC 3.6.3.25
   ATP [cytosol] + H2O [cytosol] + Thiosulfate [periplasm] => ADP [cytosol] + H+ [cytosol] + Phosphate [cytosol] + Thiosulfate [cytosol]
   Genes: (k141_166_102 and k141_166_103 and k141_166_104) or (k141_121_51 and k141_166_102 and k141_166_103 and k141_166_104) or (k141_166_101 and k141_166_102 and k141_166_103 and k141_166_104)

92. Cadmium (Cd+2) ABC transporter (periplasm), EC 3.6.3.3, 3.6.3.46
   ATP [cytosol] + Cadmium [cytosol] + H2O [cytosol] => ADP [cytosol] + Cadmium [periplasm] + H+ [cytosol] + Phosphate [cytosol]
   Genes: k141_256_15

93. Cadmium (+2) transport in via permease (no H+)
   Cadmium [periplasm] => Cadmium [cytosol]
   Genes: k141_44_6

94. Cadmium (Cd+2) transport out via proton antiport (periplasm)
   Cadmium [cytosol] + H+ [periplasm] => Cadmium [periplasm] + H+ [cytosol]
   Genes: k141_121_53 or k141_21_23

95. Chloride transport out via proton antiport (2:1) (periplasm)
   2 Chloride [cytosol] + H+ [periplasm] => 2 Chloride [periplasm] + H+ [cytosol]
   Genes: k141_169_218 or k141_259_21

96. Chloride ion transport in via diffusion (periplasm)
   Chloride [periplasm] => Chloride [cytosol]
   Genes: k141_259_21

97. Cobalt (Co+2) ABC transporter (periplasm)
   ATP [cytosol] + Co2+ [cytosol] + H2O [cytosol] => ADP [cytosol] + Co2+ [periplasm] + H+ [cytosol] + Phosphate [cytosol]
   Genes: k141_256_15 or (k141_110_70 and k141_245_116)

98. Cobalt transport in via permease (no H+)
   Co2+ [periplasm] => Co2+ [cytosol]
   Genes: k141_103_48 or k141_229_5 or k141_44_6

99. Cobalt (Co+2) transport out via proton antiport (periplasm)
   Co2+ [cytosol] + H+ [periplasm] => Co2+ [periplasm] + H+ [cytosol]
   Genes: k141_121_53 or k141_21_23

100. Cobalt II transport via ABC system periplasm I
   ATP [cytosol] + Co2+ [periplasm] + H2O [cytosol] => ADP [cytosol] + Co2+ [cytosol] + H+ [cytosol] + Phosphate [cytosol]
   Genes: k141_110_70 or k141_174_101 or (k141_110_70 and k141_245_116)

101. Potassium ABC transporter (periplasm), EC 3.6.3.10, 3.6.3.12
   ATP [cytosol] + H2O [cytosol] + Potassium [periplasm] => ADP [cytosol] + H+ [cytosol] + Potassium [cytosol] + Phosphate [cytosol]
   Genes: (k141_51_107 and k141_51_108 and k141_51_109) or (k141_51_106 and k141_51_107 and k141_51_108 and k141_51_109)

102. Potassium transport out via proton antiport (periplasm)
   H+ [periplasm] + Potassium [cytosol] => H+ [cytosol] + Potassium [periplasm]
   Genes: k141_140_19 or k141_169_114 or k141_186_99 or k141_18_2 or k141_34_77 or k141_69_20 or k141_81_27

103. Potassium transport in via proton symport (periplasm)
   H+ [periplasm] + Potassium [periplasm] => H+ [cytosol] + Potassium [cytosol]
   Genes: k141_119_3 or k141_18_38 or k141_89_1 or (k141_103_79 and k141_119_3) or (k141_119_3 and k141_229_56) or (k141_103_79 and k141_119_3 and k141_229_56) or (k141_119_3 and k141_229_56 and k141_38_2)

104. Manganese (Mn+2) transport out via proton antiport (periplasm)
   H+ [periplasm] + Manganese [cytosol] => H+ [cytosol] + Manganese [periplasm]
   Genes: k141_121_53 or k141_21_23

105. Manganese transport in via permease (no H+)
   Manganese [periplasm] => Manganese [cytosol]
   Genes: k141_44_6

106. Manganese Mn2 transport via ABC system periplasm, EC 3.6.3.35
   ATP [cytosol] + H2O [cytosol] + Manganese [periplasm] => ADP [cytosol] + H+ [cytosol] + Manganese [cytosol] + Phosphate [cytosol]
   Genes: k141_275_63 or (k141_275_63 and k141_275_64) or (k141_184_3 and k141_184_4 and k141_184_5) or (k141_184_2 and k141_184_3 and k141_184_4 and k141_184_5)

107. Nickle (Ni+2) ABC transporter (periplasm), EC 3.6.3.24
   ATP [cytosol] + H2O [cytosol] + Nickel [cytosol] => ADP [cytosol] + H+ [cytosol] + Nickel [periplasm] + Phosphate [cytosol]
   Genes: k141_256_15 or k141_256_3 or k141_256_4

108. Nickel (+2) transport in via permease (no H+)
   Nickel [periplasm] => Nickel [cytosol]
   Genes: k141_103_48 or k141_229_5

109. Nickle (Ni+2) transport out via proton antiport (periplasm)
   H+ [periplasm] + Nickel [cytosol] => H+ [cytosol] + Nickel [periplasm]
   Genes: k141_121_53 or k141_21_23

110. Nickel transport via ABC system (uptake, periplasm), EC 3.6.3.24
   ATP [cytosol] + H2O [cytosol] + Nickel [periplasm] => ADP [cytosol] + H+ [cytosol] + Nickel [cytosol] + Phosphate [cytosol]
   Genes: k141_256_7 or k141_90_29 or (k141_110_70 and k141_245_116) or (k141_256_3 and k141_256_4 and k141_256_5 and k141_256_6 and k141_256_7)

111. Nitrite transport in via proton symport, reversible (periplasm)
   H+ [periplasm] + Nitrite [periplasm] => H+ [cytosol] + Nitrite [cytosol]
   Genes: k141_186_30 or k141_18_10 or k141_254_10 or k141_34_60

112. Nitrate transport in via nitrite antiport (periplasm)
   Nitrite [cytosol] + Nitrate [periplasm] => Nitrite [periplasm] + Nitrate [cytosol]
   Genes: k141_18_10 or k141_254_10

113. Zinc (Zn+2) ABC transporter, efflux (periplasm), EC 3.6.3.5
   ATP [cytosol] + H2O [cytosol] + Zinc [cytosol] => ADP [cytosol] + H+ [cytosol] + Phosphate [cytosol] + Zinc [periplasm]
   Genes: k141_256_15

114. Zinc transport in via permease (no H+)
   Zinc [periplasm] => Zinc [cytosol]
   Genes: k141_44_6

115. Zinc (Zn+2) transport out via proton antiport (periplasm)
   H+ [periplasm] + Zinc [cytosol] => H+ [cytosol] + Zinc [periplasm]
   Genes: k141_121_53 or k141_21_23

116. Zinc (Zn+2) transport via ABC system (periplasm), EC 3.6.3.5
   ATP [cytosol] + H2O [cytosol] + Zinc [periplasm] => ADP [cytosol] + H+ [cytosol] + Phosphate [cytosol] + Zinc [cytosol]
   Genes: k141_275_63 or (k141_275_62 and k141_275_64) or (k141_275_63 and k141_275_64) or (k141_275_62 and k141_275_63 and k141_275_64)